One subsystem of AGORA2 Escherichia coli KTE94, a genome-scale metabolic model of Escherichia coli KTE94, version 2.01: 20 reactions and 17 genes.

1. 1-deoxy-D-xylulose 5-phosphate synthase, EC 4.1.3.37
   Glyceraldehyde 3-phosphate + H+ + Pyruvate => CO2 + 1-deoxy-D-xylulose 5-phosphate  (cytosol)
   Genes: 1169368.3.567.peg

2. 1-deoxy-D-xylulose reductoisomerase, reversible, EC 1.1.1.267
   1-deoxy-D-xylulose 5-phosphate + H+ + NADPH <=> 2-C-methyl-D-erythritol 4-phosphate + NADP+  (cytosol)
   Genes: WGW_RS22275 or WP_000811923.1

3. 2-C-methyl-D-erythritol 4-phosphate cytidylyltransferase, EC 2.7.7.60
   2-C-methyl-D-erythritol 4-phosphate + CTP + H+ => 4-(cytidine 5-diphospho)-2-C-methyl-D-erythritol + Diphosphate  (cytosol)
   Genes: WGW_RS09255 or WP_000246149.1

4. 4-(cytidine 5-diphospho)-2-C-methyl-D-erythritol kinase, EC 2.7.1.148
   4-(cytidine 5-diphospho)-2-C-methyl-D-erythritol + ATP => 2-phospho-4-(cytidine 5-diphospho)-2-C-methyl-D-erythritol + ADP + H+  (cytosol)
   Genes: WGW_RS16980

5. 2-C-methyl-D-erythritol 2,4-cyclodiphosphate synthase, EC 4.6.1.12
   2-phospho-4-(cytidine 5-diphospho)-2-C-methyl-D-erythritol => 2-C-methyl-D-erythritol 2,4-cyclodiphosphate + CMP  (cytosol)
   Genes: WP_001219238.1 or WGW_RS09260

6. 2C-methyl-D-erythritol 2,4 cyclodiphosphate dehydratase, EC 1.17.7.1
   2-C-methyl-D-erythritol 2,4-cyclodiphosphate + NADH => 1-hydroxy-2-methyl-2-(E)-butenyl 4-diphosphate + H2O + NAD+  (cytosol)
   Genes: WGW_RS10570

7. 1-hydroxy-2-methyl-2-(E)-butenyl 4-diphosphate reductase (dmpp), EC 1.17.1.2
   1-hydroxy-2-methyl-2-(E)-butenyl 4-diphosphate + H+ + NADH => Dimethylallyl diphosphate + H2O + NAD+  (cytosol)
   Genes: WP_001166403.1 or WGW_RS22985

8. Dimethylallyl-diphosphate:aspulvinone-E dimethylallyltransferase
   Aspulvinone E + 2 Dimethylallyl diphosphate <=> Aspulvinone H + 2 Diphosphate  (cytosol)
   Genes: WGW_RS02435

9. 4-hydroxy-3-methylbut-2-enyl diphosphate reductase (NADP), reversible, EC 1.17.1.2
   1-hydroxy-2-methyl-2-(E)-butenyl 4-diphosphate + H+ + NADPH <=> Dimethylallyl diphosphate + H2O + NADP+  (cytosol)
   Genes: WP_001166403.1 or WGW_RS22985

10. dimethylallyl-diphosphate:leachianone-G 2-dimethylallyltransferase
   Dimethylallyl diphosphate + Leachianone G <=> Diphosphate + Sophoraflavanone G  (cytosol)
   Genes: WGW_RS01690

11. dimethylallyl-diphosphate:naringenin 8-dimethylallyltransferase
   Dimethylallyl diphosphate + Naringenin <=> Flavaprenin + Diphosphate  (cytosol)
   Genes: WP_001305044.1 or WGW_RS03025

12. 1-hydroxy-2-methyl-2-(E)-butenyl 4-diphosphate reductase (ipdp), EC 1.17.1.2
   1-hydroxy-2-methyl-2-(E)-butenyl 4-diphosphate + H+ + NADH => H2O + Isopentenyl diphosphate + NAD+  (cytosol)
   Genes: WP_001166403.1 or WGW_RS22985

13. geranylgeranyltranstransferase, EC 2.5.1.81
   2-trans,6-trans,10-trans-geranylgeranyl diphosphate(3-) + Isopentenyl diphosphate => all-trans-Pentaprenyl diphosphate + Diphosphate  (cytosol)
   Genes: WGW_RS06820

14. trans-pentaprenyltranstransferase, EC 2.5.1.90
   Isopentenyl diphosphate + all-trans-Pentaprenyl diphosphate => all-trans-Hexaprenyl diphosphate + Diphosphate  (cytosol)
   Genes: WGW_RS06820

15. trans-hexaprenyltranstransferase, EC 2.5.1.30
   all-trans-Hexaprenyl diphosphate + Isopentenyl diphosphate => all-trans-Heptaprenyl diphosphate + Diphosphate  (cytosol)
   Genes: WGW_RS06820

16. all-trans-Heptaprenyltransferase, EC 2.5.1.90
   all-trans-Heptaprenyl diphosphate + Isopentenyl diphosphate => all-trans-Octaprenyl diphosphate + Diphosphate  (cytosol)
   Genes: WGW_RS06820

17. prenyl transferase, EC 2.5.1.30
   Farnesyl diphosphate + 4 Isopentenyl diphosphate => all-trans-Heptaprenyl diphosphate + 4 Diphosphate  (cytosol)

18. isopentenyl-diphosphateNAD(P)+ oxidoreductase, EC 1.17.1.2
   1-hydroxy-2-methyl-2-(E)-butenyl 4-diphosphate + H+ + NADPH => H2O + Isopentenyl diphosphate + NADP+  (cytosol)
   Genes: WP_001166403.1 or WGW_RS22985

19. S-prenyl-L-cysteine:oxygen oxidoreductase
   H2O + O2 + Prenyl-L-cysteine => L-cysteine + Hydrogen peroxide + Prenal  (cytosol)
   Genes: WP_001305659.1

20. solanesyl-diphosphate:4-hydroxybenzoate nonaprenyltransferase
   4-hydroxybenzoate + all-trans-Nonaprenyl diphosphate; solanesyl diphosphate <=> Nonaprenyl-4-hydroxybenzoate + Diphosphate  (cytosol)
   Genes: WGW_RS02435

Subsystem: Terpenoid backbone biosynthesis